Exchange and demand reactions in Arabidopsis thaliana
Subsystem of Arnold2014_WT_Cntl_Loopless_tpt2 (HAHerrmann/FluxSamplingCol0Fum2), a genome-scale metabolic model of Arabidopsis thaliana. It holds 3 reactions.

Boundary reactions, cytosol, leaves the system: Malate; Fumarate.

Boundary reactions, chloroplast, leaves the system: Starch, X+1 glucose units.